Biosynthesis of vancomycin group antibiotics in Ralstonia solanacearum CFBP2957
Subsystem of Path2Models BMID000000140953, a genome-scale metabolic model of Ralstonia solanacearum CFBP2957. It holds 1 reaction and 1 gene.
The model assigns no subsystems; reactions are grouped by the KEGG pathway of their KEGG reaction, so a group may be only a fragment of its pathway. Arrows are two-way because the pipeline did not curate directions.

1. dTDPglucose 4,6-hydro-lyase (MNXR5009_i), EC 4.2.1.46
   H2O + dTDP-4-dehydro-6-deoxy-alpha-D-glucose ⇌ dTDP-alpha-D-glucose  (intracellular)
   Genes: RCFBP_20733